filtered-Reactions.tbl (DriesClose/Validation-PaRMMoSaHN): glucosylglycerol biosynthesis
Organism: an organism or community that the file does not name
8 reactions and 6 genes.

1. sn-Glycerol-3-phosphate:NAD+ 2-oxidoreductase, EC 1.1.1.8
   H+ + NADH + Glycerone-phosphate -> NAD + Glycerol-3-phosphate  (cytosol)
   Genes: BPNJPA_08520
   KEGG R00842; MetaNetX MNXR99876

2. sn-Glycerol-3-phosphate:NADP+ 2-oxidoreductase, EC 1.1.1.94
   H+ + NADPH + Glycerone-phosphate -> NADP + Glycerol-3-phosphate  (cytosol)
   Genes: BPNJPA_08520
   KEGG R00844; MetaNetX MNXR99877

3. ATP:alpha-D-glucose-1-phosphate adenylyltransferase, EC 2.7.7.27
   ATP + Glucose-1-phosphate <-> PPi + ADPglucose  (cytosol)
   Genes: BPNJPA_01420 or BPNJPA_01425 or BPNJPA_14855
   KEGG R00948; MetaNetX MNXR100243

4. alpha-D-Glucose 1-phosphate 1,6-phosphomutase, EC 5.4.2.2, 2.7.5.1
   Glucose-1-phosphate <-> D-glucose-6-phosphate  (cytosol)
   Genes: BPNJPA_01295
   KEGG R08639; MetaNetX MNXR102548

5. D-Ribose 1,5-phosphomutase, EC 5.4.2.7, 2.7.5.6
   Ribose 1-phosphate <-> ribose-5-phosphate  (cytosol)
   Genes: BPNJPA_00425 or BPNJPA_01295
   MetaNetX MNXR106810

6. alpha-D-Hexose 1-phosphate 1,6-phosphomutase, EC 5.4.2.2, 2.7.5.1
   alpha-D-Hexose 1-phosphate <-> alpha-D-Hexose 6-phosphate  (cytosol)
   Genes: BPNJPA_01295
   KEGG R03319; MetaNetX MNXR108091

7. alpha-D-glucose 1,6-phosphomutase, EC 5.4.2.2, 2.7.5.1
   Glucose-1-phosphate <-> beta-D-Glucose 6-phosphate  (cytosol)
   Genes: BPNJPA_01295

8. D-Ribose 1,5-phosphomutase, EC 5.4.2.7, 2.7.5.6
   Ribose 1-phosphate <-> alpha-D-Ribose 5-phosphate  (cytosol)
   Genes: BPNJPA_00425 or BPNJPA_01295